One subsystem of Path2Models BMID000000142054, a genome-scale metabolic model of Lactobacillus casei (strain LC2W): 2 reactions and 2 genes.
The model assigns no subsystems; reactions are grouped by the KEGG pathway of their KEGG reaction, so a group may be only a fragment of its pathway. Arrows are two-way because the pipeline did not curate directions.

1. Acetyl-CoA:acetyl-CoA C-acetyltransferase, EC 2.3.1.16, 2.3.1.9
   CoA + acetoacetyl-CoA(4-) <-> 2 acetyl-CoA(4-)  (intracellular)
   Genes: LC2W_1962
   KEGG R00238

2. Indole-3-acetamide amidohydrolase, EC 3.5.1.4
   H2O + indole-3-acetamide <-> NH4(+) + indole-3-acetate  (intracellular)
   Genes: LC2W_2445
   KEGG R03096

Subsystem: Tryptophan metabolism